One subsystem of blankName (saracardoso/Metabolic_Models), a genome-scale metabolic model of Homo sapiens: 572 reactions and 55 genes (part 3 of 4).

282. oxidation of midazolam to 4-OH-midazolam in hepatocytes, EC 1.14.13.-, 1.14.14.1
   H+ + NADPH + O2 + Midazolam => H2O + NADP+ + 4-OH-midazolam  (endoplasmic reticulum)
   Genes: CYP3A5 or CYP3A4
   Evidence: PMID 8689807, 3196361, 8185679, 18256203, 17635335

283. 4OHMDZitr
   4-OH-midazolam [endoplasmic reticulum] => 4-OH-midazolam [cytosol] Closed in the default model.

284. efflux of 4-OH-midazolam into hepatic vein
   4-OH-midazolam [cytosol] => 4-OH-midazolam [extracellular]
   Evidence: PMID 18256203, 7199324 Closed in the default model.

285. oxidation of triol metabolite to 3-keto-5,6,-dihydroxy-pravastatin in hepatocytes, EC 1.14.13.-
   H+ + NADPH + O2 + triol metabolite of pravastatin => 2 H2O + NADP+ + 3-keto-5,6,-dihydroxy-pravastatin  (endoplasmic reticulum)
   Genes: CYP3A4
   Evidence: PMID 9929499, 1680649, 9804052, 11192474 Closed in the default model.

286. 56DHPVSitr
   3-keto-5,6,-dihydroxy-pravastatin [endoplasmic reticulum] => 3-keto-5,6,-dihydroxy-pravastatin [cytosol] Closed in the default model.

287. efflux of 3-keto-5,6,-dihydroxy-pravastatin into bile
   ATP [cytosol] + H2O [cytosol] + 3-keto-5,6,-dihydroxy-pravastatin [cytosol] => ADP [cytosol] + H+ [cytosol] + Pi [cytosol] + 3-keto-5,6,-dihydroxy-pravastatin [extracellular]
   Genes: ABCC2 or ABCB11 or ABCG2
   Evidence: PMID 16714062, 17177112 Closed in the default model.

288. exit of 3-keto-5,6,-dihydroxy-pravastatin into hepatic vein
   3-keto-5,6,-dihydroxy-pravastatin [cytosol] => 3-keto-5,6,-dihydroxy-pravastatin [extracellular]
   Evidence: PMID 1680649, 11192473, 9804052, 16714062, 18563955 Closed in the default model.

289. glucuronidation of 5-hydroxy-fluvastatin
   UDP-glucuronate + 5-hydroxy-fluvastatin => H+ + UDP + 5-hydroxy-fluvastatin-glucuronide  (endoplasmic reticulum)
   Evidence: PMID 8104114 Closed in the default model.

290. oxidation of fluvastatin to 5-hydroxy-fluvastatin in hepatocytes, EC 1.14.13.-, 1.14.14.1
   H+ + NADPH + O2 + fluvastatin => H2O + NADP+ + 5-hydroxy-fluvastatin  (endoplasmic reticulum)
   Genes: CYP2D6 or CYP2C9 or CYP2C8 or CYP3A4
   Evidence: PMID 10064574, 11368292, 8104114, 9804052 Closed in the default model.

291. glucuronidation of 6-hydroxy-fluvastatin
   UDP-glucuronate + 5-hydroxy-fluvastatin => H+ + UDP + 6-hydroxy-fluvastatin-glucuronide  (endoplasmic reticulum)
   Evidence: PMID 8104114 Closed in the default model.

292. 5OHFVSitr
   5-hydroxy-fluvastatin [endoplasmic reticulum] => 5-hydroxy-fluvastatin [cytosol] Closed in the default model.

293. efflux of 5-hydroxy-fluvastatin into bile for excretion into faeces
   ATP [cytosol] + H2O [cytosol] + 5-hydroxy-fluvastatin [cytosol] => ADP [cytosol] + H+ [cytosol] + Pi [cytosol] + 5-hydroxy-fluvastatin [extracellular] Closed in the default model.

294. excretion of 6-alpha-OH-gliclazide into bile
   ATP [cytosol] + H2O [cytosol] + 6-alpha-OH-gliclazide [cytosol] => ADP [cytosol] + H+ [cytosol] + Pi [cytosol] + 6-alpha-OH-gliclazide [extracellular]
   Evidence: PMID 1794262 Closed in the default model.

295. oxidation of gliclazide to 6-alpha-OH-gliclazide in hepatocytes
   H+ + NADPH + O2 + Gliclazide => H2O + NADP+ + 6-alpha-OH-gliclazide  (endoplasmic reticulum)
   Evidence: PMID 18204476, 1794262, 17517049, 8825191, 3984386 Closed in the default model.

296. 6AHGLZitr
   6-alpha-OH-gliclazide [endoplasmic reticulum] => 6-alpha-OH-gliclazide [cytosol] Closed in the default model.

297. excretion of 6-alpha-OH-gliclazide into hepatic vein
   6-alpha-OH-gliclazide [cytosol] => 6-alpha-OH-gliclazide [extracellular]
   Evidence: PMID 8825191 Closed in the default model.

298. excretion of 6-beta-OH-gliclazide into bile
   ATP [cytosol] + H2O [cytosol] + 6-beta-OH-gliclazide [cytosol] => ADP [cytosol] + H+ [cytosol] + Pi [cytosol] + 6-beta-OH-gliclazide [extracellular]
   Evidence: PMID 1794262 Closed in the default model.

299. excretion of 6-beta-OH-gliclazide-glucuronide into bile
   ATP [cytosol] + H2O [cytosol] + 6-beta-OH-gliclazide-glucuronide [cytosol] => ADP [cytosol] + H+ [cytosol] + Pi [cytosol] + 6-beta-OH-gliclazide-glucuronide [extracellular]
   Evidence: PMID 1794262 Closed in the default model.

300. glucuronidation of 6-beta-OH-gliclazide-glucuronide in hepatocytes
   UDP-glucuronate + 6-beta-OH-gliclazide => H+ + UDP + 6-beta-OH-gliclazide-glucuronide  (endoplasmic reticulum)
   Evidence: PMID 3984386 Closed in the default model.

301. 6BHGLZGLCitr
   6-beta-OH-gliclazide-glucuronide [endoplasmic reticulum] => 6-beta-OH-gliclazide-glucuronide [cytosol] Closed in the default model.

302. excretion of 6-beta-OH-gliclazide-glucuronide into hepatic vein
   6-beta-OH-gliclazide-glucuronide [cytosol] => 6-beta-OH-gliclazide-glucuronide [extracellular]
   Evidence: PMID 8825191 Closed in the default model.

303. oxidation of gliclazide to 6-beta-OH-gliclazide in hepatocytes, EC 1.14.13.-, 1.14.14.1
   H+ + NADPH + O2 + Gliclazide => H2O + NADP+ + 6-beta-OH-gliclazide  (endoplasmic reticulum)
   Genes: CYP2D6 or CYP2C9 or CYP2C8 or CYP2C19
   Evidence: PMID 18204476, 1794262, 17517049, 8825191, 3984386 Closed in the default model.

304. 6BHGLZitr
   6-beta-OH-gliclazide [endoplasmic reticulum] => 6-beta-OH-gliclazide [cytosol] Closed in the default model.

305. excretion of 6-beta-OH-gliclazide into hepatic vein
   6-beta-OH-gliclazide [cytosol] => 6-beta-OH-gliclazide [extracellular]
   Evidence: PMID 8825191 Closed in the default model.

306. oxidation of 6-exomethylene simvastatin to 6-beta-hydroxy carboxy simvastatin lactone form, EC 1.14.13.-, 1.14.14.1
   NADPH + 2 O2 + 6'-exomethylene-simvastatin-lactone form => H2O2 + NADP+ + 6'-beta-carboxy-simvastatin-lactone form  (endoplasmic reticulum)
   Genes: CYP2D6 or CYP3A5 or CYP2C8 or CYP3A4
   Evidence: PMID 9321523, 9804052, 1976071, 1971563, 15998357, 9217719, 16388406 Closed in the default model.

307. efflux of 6-epipravastatin into bile
   ATP [cytosol] + H2O [cytosol] + 6-epipravastatin [cytosol] => ADP [cytosol] + H+ [cytosol] + Pi [cytosol] + 6-epipravastatin [extracellular]
   Genes: ABCC2 or ABCB11 or ABCG2
   Evidence: PMID 16714062, 17177112 Closed in the default model.

308. uptake of 6-epi-pravastatin by hepatocytes
   HCO3- [cytosol] + 6-epipravastatin [extracellular] => HCO3- [extracellular] + 6-epipravastatin [cytosol]
   Genes: SLCO1B1 or SLCO2B1
   Evidence: PMID 17177112 Closed in the default model.

309. 6-epi-pravastatin exit into portal blood
   6-epipravastatin [cytosol] => 6-epipravastatin [extracellular]
   Evidence: PMID 11192473 Closed in the default model.

310. isomerization of pravastatin to 6-epi-pravastatin in hepatocytes
   pravastatin => 6-epipravastatin  (cytosol)
   Evidence: PMID 9929499, 1680649, 11192473, 9804052 Closed in the default model.

311. oxidation of 6-exomethylene simvastatin to 6-beta-hydroxy methyl simvastatin, EC 1.14.13.-, 1.14.14.1
   H+ + H2O + NADPH + O2 + 6'-exomethylene-simvastatin-lactone form => H2O2 + NADP+ + 6'-beta-hydroxy-methyl-simvastatin-lactone form  (endoplasmic reticulum)
   Genes: CYP2D6 or CYP3A5 or CYP2C8 or CYP3A4
   Evidence: PMID 9321523, 9804052, 1976071, 1971563, 15998357, 9217719, 16388406 Closed in the default model.

312. conversion of 6-beta-hydroxy simvastatin lactone to acid form, EC 3.1.1.2
   H2O + 6'-beta-hydroxy simvastatin lactone => H+ + 6'-beta-hydroxy simvastatin acid  (cytosol)
   Genes: PON3
   Evidence: PMID 1976071, 9321523 Closed in the default model.

313. efflux of 6-beta-hydroxy simvastatin acid into bile
   ATP [cytosol] + H2O [cytosol] + 6'-beta-hydroxy simvastatin acid [cytosol] => ADP [cytosol] + H+ [cytosol] + Pi [cytosol] + 6'-beta-hydroxy simvastatin acid [extracellular] Closed in the default model.

314. oxidation of simvastatin to 6-beta-hydroxy simvastatin, EC 1.14.13.-, 1.14.14.1
   H+ + NADPH + O2 + simvastatin lactone form => H2O + NADP+ + 6'-beta-hydroxy simvastatin lactone  (endoplasmic reticulum)
   Genes: CYP2D6 or CYP3A5 or CYP2C8 or CYP3A4
   Evidence: PMID 9321523, 9804052, 1976071, 1971563, 15998357, 9217719, 16388406 Closed in the default model.

315. 6HSMVitr
   6'-beta-hydroxy simvastatin lactone [endoplasmic reticulum] => 6'-beta-hydroxy simvastatin lactone [cytosol] Closed in the default model.

316. oxidation of simvastatin to 6-exomethylene lactone form, EC 1.14.13.-, 1.14.14.1
   H+ + NADPH + O2 + simvastatin lactone form => 2 H2O + NADP+ + 6'-exomethylene-simvastatin-lactone form  (endoplasmic reticulum)
   Genes: CYP2D6 or CYP3A5 or CYP2C8 or CYP3A4
   Evidence: PMID 9321523, 9804052, 1976071, 1971563, 15998357, 9217719, 16388406 Closed in the default model.

317. oxidation of fluvastatin to 6-hydroxy-fluvastatin in hepatocytes, EC 1.14.13.-
   H+ + NADPH + O2 + fluvastatin => H2O + NADP+ + 6-hydroxy-fluvastatin  (endoplasmic reticulum)
   Genes: CYP2C9
   Evidence: PMID 10064574, 11368292, 8104114, 9804052 Closed in the default model.

318. excretion of 7-alpha-OH-gliclazide into bile
   ATP [cytosol] + H2O [cytosol] + 7-alpha-OH-gliclazide [cytosol] => ADP [cytosol] + H+ [cytosol] + Pi [cytosol] + 7-alpha-OH-gliclazide [extracellular]
   Evidence: PMID 1794262 Closed in the default model.

319. oxidation of gliclazide to 7-alpha-OH-gliclazide in hepatocytes
   H+ + NADPH + O2 + Gliclazide => H2O + NADP+ + 7-alpha-OH-gliclazide  (endoplasmic reticulum)
   Evidence: PMID 18204476, 1794262, 17517049, 8825191, 3984386 Closed in the default model.

320. 7AHGLZitr
   7-alpha-OH-gliclazide [endoplasmic reticulum] => 7-alpha-OH-gliclazide [cytosol] Closed in the default model.

321. excretion of 7-alpha-OH-gliclazide into hepatic vein
   7-alpha-OH-gliclazide [cytosol] => 7-alpha-OH-gliclazide [extracellular]
   Evidence: PMID 8825191 Closed in the default model.

322. excretion of 7-beta-OH-gliclazide into bile
   ATP [cytosol] + H2O [cytosol] + 7-beta-OH-gliclazide [cytosol] => ADP [cytosol] + H+ [cytosol] + Pi [cytosol] + 7-beta-OH-gliclazide [extracellular]
   Evidence: PMID 1794262 Closed in the default model.

323. excretion of 7-beta-OH-gliclazide-glucuronide into bile
   ATP [cytosol] + H2O [cytosol] + 7-beta-OH-gliclazide-glucuronide [cytosol] => ADP [cytosol] + H+ [cytosol] + Pi [cytosol] + 7-beta-OH-gliclazide-glucuronide [extracellular]
   Evidence: PMID 1794262 Closed in the default model.

324. glucuronidation of 7-beta-OH-gliclazide-glucuronide in hepatocytes
   UDP-glucuronate + 7-beta-OH-gliclazide => H+ + UDP + 7-beta-OH-gliclazide-glucuronide  (endoplasmic reticulum)
   Evidence: PMID 3984386 Closed in the default model.

325. 7BHGLZGLCitr
   7-beta-OH-gliclazide-glucuronide [endoplasmic reticulum] => 7-beta-OH-gliclazide-glucuronide [cytosol] Closed in the default model.

326. excretion of 7-beta-OH-gliclazide-glucuronide into hepatic vein
   7-beta-OH-gliclazide-glucuronide [cytosol] => 7-beta-OH-gliclazide-glucuronide [extracellular]
   Evidence: PMID 8825191 Closed in the default model.

327. oxidation of gliclazide to 7-beta-OH-gliclazide in hepatocytes, EC 1.14.13.-, 1.14.14.1
   H+ + NADPH + O2 + Gliclazide => H2O + NADP+ + 7-beta-OH-gliclazide  (endoplasmic reticulum)
   Genes: CYP2C9 or CYP2C8 or CYP2C19
   Evidence: PMID 18204476, 1794262, 17517049, 8825191, 3984386 Closed in the default model.

328. 7BHGLZitr
   7-beta-OH-gliclazide [endoplasmic reticulum] => 7-beta-OH-gliclazide [cytosol] Closed in the default model.

329. excretion of 7-beta-OH-gliclazide into hepatic vein
   7-beta-OH-gliclazide [cytosol] => 7-beta-OH-gliclazide [extracellular]
   Evidence: PMID 8825191 Closed in the default model.

330. efflux of acetaminophen by P-gp from the enterocytes into lumen, EC 3.6.3.44
   ATP [cytosol] + H2O [cytosol] + acetaminophen/paracetamol [cytosol] => ADP [cytosol] + H+ [cytosol] + Pi [cytosol] + acetaminophen/paracetamol [extracellular]
   Genes: ABCB1
   Evidence: PMID 16930294, 20955690

331. uptake of acetaminophen by enterocytes
   acetaminophen/paracetamol [extracellular] <=> acetaminophen/paracetamol [cytosol]
   Evidence: PMID 8165189, 34689

332. ACMPitr
   acetaminophen/paracetamol [cytosol] => acetaminophen/paracetamol [endoplasmic reticulum] Closed in the default model.

333. glucuronidation of acetaminophen in hepatocytes, EC 2.4.1.17
   UDP-glucuronate + acetaminophen/paracetamol => H+ + UDP + Acetaminophen glucuronide  (endoplasmic reticulum)
   Genes: UGT1A6 or UGT1A9 or UGT1A1
   Evidence: PMID 11714888, 11215692 Closed in the default model.

334. ACMPGLUitr
   Acetaminophen glucuronide [endoplasmic reticulum] => Acetaminophen glucuronide [cytosol] Closed in the default model.

335. efflux of acetaminophen-glucuronide-conjugate from enterocytes into portal blood
   ATP [cytosol] + H2O [cytosol] + Acetaminophen glucuronide [cytosol] => ADP [cytosol] + H+ [cytosol] + Pi [cytosol] + Acetaminophen glucuronide [extracellular]
   Genes: ABCC3

336. uptake of acetaminophen-glucuronide-conjugate by the hepatocytes
   ATP [cytosol] + H2O [cytosol] + Acetaminophen glucuronide [extracellular] => ADP [cytosol] + H+ [cytosol] + Pi [cytosol] + Acetaminophen glucuronide [cytosol]
   Genes: ABCC3

337. NAPQIhr
   H+ + NADPH + O2 + acetaminophen/paracetamol => 2 H2O + NADP+ + NAPQI  (endoplasmic reticulum) Closed in the default model.

338. TMACMPhr
   5 H+ + 6 NADPH + O2 + SAM + NAPQI + PAPS => 5 H2O + 6 NADP+ + SAH + thiomethyl-conjugate-acetaminophen + PAP  (endoplasmic reticulum) Closed in the default model.

339. PAPitr
   PAP [endoplasmic reticulum] => PAP [cytosol] Closed in the default model.

340. glucuronidation of thiomethyl-acetaminophen conjugate in hepatocytes
   UDP-glucuronate + thiomethyl-conjugate-acetaminophen => H+ + UDP + glucuronide-thiomethyl-acetaminophen conjugate  (endoplasmic reticulum)
   Evidence: PMID 1026559 Closed in the default model.

341. formation of thiomethyl-sulphoxide-conjugate of acetaminophen in hepatocytes
   H+ + NADPH + O2 + thiomethyl-conjugate-acetaminophen => H2O + NADP+ + thiomethyl-sulphoxide-conjugate-acetaminophen  (endoplasmic reticulum)
   Evidence: PMID 11215692 Closed in the default model.

342. glucuronidation of thiomethyl-sulphoxide-conjugate of acetaminophen in hepatocytes
   UDP-glucuronate + thiomethyl-sulphoxide-conjugate-acetaminophen => H+ + UDP + thiomethyl-sulphoxide-acetaminophen-glucuronide  (endoplasmic reticulum)
   Evidence: PMID 1026559 Closed in the default model.

343. THSACMPitr
   thiomethyl-sulphoxide-conjugate-acetaminophen [endoplasmic reticulum] => thiomethyl-sulphoxide-conjugate-acetaminophen [cytosol] Closed in the default model.

344. TMACMPitr
   thiomethyl-conjugate-acetaminophen [endoplasmic reticulum] => thiomethyl-conjugate-acetaminophen [cytosol] Closed in the default model.

345. uptake of acetaminophen by the hepatocytes
   ATP [cytosol] + H2O [cytosol] + acetaminophen/paracetamol [extracellular] => ADP [cytosol] + H+ [cytosol] + Pi [cytosol] + acetaminophen/paracetamol [cytosol]
   Genes: ABCC3

346. uptake of acetaminophen-glutathione-conjugate into the enterocytes
   acetaminophen-glutathione-conjugate [extracellular] => acetaminophen-glutathione-conjugate [cytosol]
   Evidence: PMID 533560 Closed in the default model.

347. efflux of acetaminophen-glutathione-conjugate from enterocytes into portal blood
   ATP [cytosol] + H2O [cytosol] + acetaminophen-glutathione-conjugate [cytosol] => ADP [cytosol] + H+ [cytosol] + Pi [cytosol] + acetaminophen-glutathione-conjugate [extracellular]
   Genes: ABCC3

348. uptake of acetaminophen-glutathione-conjugate by the hepatocytes
   ATP [cytosol] + H2O [cytosol] + acetaminophen-glutathione-conjugate [extracellular] => ADP [cytosol] + H+ [cytosol] + Pi [cytosol] + acetaminophen-glutathione-conjugate [cytosol]
   Genes: ABCC3

349. ACMPGLUTitr
   acetaminophen-glutathione-conjugate [cytosol] => acetaminophen-glutathione-conjugate [endoplasmic reticulum] Closed in the default model.

350. ACMPGLUTTRsc
   acetaminophen-glutathione-conjugate => glutamate + cysteine-conjugate-acetaminophen + glycine  (endoplasmic reticulum) Closed in the default model.

351. GLYitr
   glycine [endoplasmic reticulum] => glycine [cytosol] Closed in the default model.

352. CYSACMPitr
   cysteine-conjugate-acetaminophen [endoplasmic reticulum] => cysteine-conjugate-acetaminophen [cytosol] Closed in the default model.

353. acetylation of cysteine-conjugate-acetaminophen in hepatocytes
   acetyl-CoA + cysteine-conjugate-acetaminophen => CoA + H+ + acetaminophen-mercapturate-conjugate/N-acetyl-cysteine-acetaminophen  (cytosol)
   Evidence: PMID 11215692 Closed in the default model.

354. efflux of acetaminophen-mercapturate-conjugate from enterocytes into portal blood
   ATP [cytosol] + H2O [cytosol] + acetaminophen-mercapturate-conjugate/N-acetyl-cysteine-acetaminophen [cytosol] => ADP [cytosol] + H+ [cytosol] + Pi [cytosol] + acetaminophen-mercapturate-conjugate/N-acetyl-cysteine-acetaminophen [extracellular]
   Genes: ABCC3

355. uptake of acetaminophen-mercapturate-conjugate by the hepatocytes
   ATP [cytosol] + H2O [cytosol] + acetaminophen-mercapturate-conjugate/N-acetyl-cysteine-acetaminophen [extracellular] => ADP [cytosol] + H+ [cytosol] + Pi [cytosol] + acetaminophen-mercapturate-conjugate/N-acetyl-cysteine-acetaminophen [cytosol]
   Genes: ABCC3

356. efflux of cysteine-conjugate-acetaminophen into hepatic vein
   ATP [cytosol] + H2O [cytosol] + cysteine-conjugate-acetaminophen [cytosol] => ADP [cytosol] + H+ [cytosol] + Pi [cytosol] + cysteine-conjugate-acetaminophen [extracellular]
   Evidence: PMID 1026559, 11215692 Closed in the default model.

357. alternative pathway for formation of AM19 from AM1 in hepatocytes, EC 1.14.13.-, 1.14.14.1
   H+ + NADPH + O2 + AM1 (cyclosporine) => H2O + NADP+ + AM19 (cyclosporine)  (endoplasmic reticulum)
   Genes: CYP3A5 or CYP3A4
   Evidence: PMID 8595701

358. AM19CSitr
   AM19 (cyclosporine) [endoplasmic reticulum] <=> AM19 (cyclosporine) [cytosol]

359. efflux of AM19-cyclosporine into bile
   ATP [cytosol] + H2O [cytosol] + AM19 (cyclosporine) [cytosol] => ADP [cytosol] + H+ [cytosol] + Pi [cytosol] + AM19 (cyclosporine) [extracellular]
   Evidence: PMID 8361996, 8595701, 3276417, 1788988 Closed in the default model.

360. efflux of AM19-cyclosporine into hepatic vein
   AM19 (cyclosporine) [cytosol] <=> AM19 (cyclosporine) [extracellular]
   Evidence: PMID 8361996, 8595701, 3276417, 1788988

361. oxidation of AM9 to AM19 (cyclosporine) in hepatocytes
   H+ + NADPH + O2 + AM9 (cyclosporine) => H2O + NADP+ + AM19 (cyclosporine)  (endoplasmic reticulum)
   Evidence: PMID 8361996, 2568911, 10503812 Closed in the default model.

362. demethylation of AM1A to AM1A4N in hepatocytes
   H+ + SAH + AM1A (cyclosporine) => SAM + AM1A4N (cyclosporine)  (cytosol)
   Evidence: PMID 8361996, 2568911, 10503812 Closed in the default model.

363. efflux of AM1A4N-cyclosporine into bile
   ATP [cytosol] + H2O [cytosol] + AM1A4N (cyclosporine) [cytosol] => ADP [cytosol] + H+ [cytosol] + Pi [cytosol] + AM1A4N (cyclosporine) [extracellular]
   Evidence: PMID 1788988, 8361996, 8595701, 3276417 Closed in the default model.

364. oxidation of AM1c to AM1Ac in hepatocytes (alternative mechanism)
   O2 + AM1c (cyclosporine) => H+ + H2O + AM1Ac (cyclosporine)  (endoplasmic reticulum)
   Evidence: PMID 8595701, 8361996 Closed in the default model.

365. formation of AM1A-cyclosporine in hepatocytes
   NADPH + O2 + AM1AL (cyclosporine) => H2O + NADP+ + AM1A (cyclosporine)  (endoplasmic reticulum)
   Evidence: PMID 8361996, 2568911, 10503812 Closed in the default model.

366. AM1ACSitr
   AM1A (cyclosporine) [endoplasmic reticulum] => AM1A (cyclosporine) [cytosol] Closed in the default model.

367. efflux of AM1A-cyclosporine into bile
   ATP [cytosol] + H2O [cytosol] + AM1A (cyclosporine) [cytosol] => ADP [cytosol] + H+ [cytosol] + Pi [cytosol] + AM1A (cyclosporine) [extracellular]
   Evidence: PMID 8361996, 8595701, 3276417, 1788988 Closed in the default model.

368. efflux of AM1A (cyclosporine) into portal blood
   AM1A (cyclosporine) [cytosol] => AM1A (cyclosporine) [extracellular]
   Evidence: PMID 8849485, 1389941, 8361996, 8595701 Closed in the default model.

369. formation of AM1AL-cyclosporine in hepatocytes
   NADP+ + AM1 (cyclosporine) => H+ + NADPH + AM1AL (cyclosporine)  (cytosol)
   Evidence: PMID 8361996, 2568911, 10503812 Closed in the default model.

370. efflux of AM1AL-cyclosporine into bile
   ATP [cytosol] + H2O [cytosol] + AM1AL (cyclosporine) [cytosol] => ADP [cytosol] + H+ [cytosol] + Pi [cytosol] + AM1AL (cyclosporine) [extracellular]
   Evidence: PMID 1788988, 8361996, 8595701, 3276417 Closed in the default model.

371. efflux of AM1AL (cyclosporine) into portal blood
   AM1AL (cyclosporine) [cytosol] => AM1AL (cyclosporine) [extracellular]
   Evidence: PMID 8849485, 1389941, 8361996, 8595701 Closed in the default model.

372. AM1ALCSitr
   AM1AL (cyclosporine) [cytosol] => AM1AL (cyclosporine) [endoplasmic reticulum] Closed in the default model.

373. demethylation of AM1c9 to AM1c4N9 in hepatocytes (alternative mechanism)
   H+ + SAH + AM1c9 (cyclosporine) => SAM + AM1c4N9 (cyclosporine)  (cytosol)
   Evidence: PMID 8595701, 8361996 Closed in the default model.

374. efflux of AM1c4N9-cyclosporine into bile
   ATP [cytosol] + H2O [cytosol] + AM1c4N9 (cyclosporine) [cytosol] => ADP [cytosol] + H+ [cytosol] + Pi [cytosol] + AM1c4N9 (cyclosporine) [extracellular]
   Evidence: PMID 1788988, 8361996, 8595701, 3276417 Closed in the default model.

375. oxidation of AM1c to AM1c9 in hepatocytes (alternative mechanism)
   H+ + NADPH + O2 + AM1c (cyclosporine) => H2O + NADP+ + AM1c9 (cyclosporine)  (endoplasmic reticulum)
   Evidence: PMID 8595701, 8361996 Closed in the default model.

376. AM1C9CSitr
   AM1c9 (cyclosporine) [endoplasmic reticulum] => AM1c9 (cyclosporine) [cytosol] Closed in the default model.

377. efflux of AM1c9-cyclosporine into bile
   ATP [cytosol] + H2O [cytosol] + AM1c9 (cyclosporine) [cytosol] => ADP [cytosol] + H+ [cytosol] + Pi [cytosol] + AM1c9 (cyclosporine) [extracellular]
   Evidence: PMID 8361996, 8595701, 3276417, 1788988 Closed in the default model.

378. efflux of AM1c9-cyclosporine into hepatic vein
   AM1c9 (cyclosporine) [cytosol] => AM1c9 (cyclosporine) [extracellular]
   Evidence: PMID 8361996, 8595701, 3276417, 1788988 Closed in the default model.

379. oxidation of cyclosporine to AM1c in hepatocytes
   H+ + NADPH + O2 + cyclosporine => H2O + NADP+ + AM1c (cyclosporine)  (endoplasmic reticulum)
   Evidence: PMID 8361996, 2568911, 10503812 Closed in the default model.

380. glucuronidation of AM1c in hepatocytes
   UDP-glucuronate + AM1c (cyclosporine) => H+ + UDP + AM1c-glucuronide (cyclosporine)  (endoplasmic reticulum)
   Evidence: PMID 8361996 Closed in the default model.

381. AM1CCSitr
   AM1c (cyclosporine) [endoplasmic reticulum] => AM1c (cyclosporine) [cytosol] Closed in the default model.

382. efflux of AM1c-cyclosporine into bile
   ATP [cytosol] + H2O [cytosol] + AM1c (cyclosporine) [cytosol] => ADP [cytosol] + H+ [cytosol] + Pi [cytosol] + AM1c (cyclosporine) [extracellular]
   Evidence: PMID 8361996, 8595701, 3276417, 1788988 Closed in the default model.

383. efflux of AM1c-cyclosporine into hepatic vein
   AM1c (cyclosporine) [cytosol] => AM1c (cyclosporine) [extracellular]
   Evidence: PMID 8361996, 8595701, 3276417, 1788988 Closed in the default model.

384. oxidation of cyclosporine to AM1 in hepatocytes, EC 1.14.13.-, 1.14.14.1
   H+ + NADPH + O2 + cyclosporine => H2O + NADP+ + AM1 (cyclosporine)  (endoplasmic reticulum)
   Genes: CYP3A5 or CYP3A4
   Evidence: PMID 8361996, 2568911, 10503812

385. AM1CSAitr
   AM1 (cyclosporine) [endoplasmic reticulum] => AM1 (cyclosporine) [cytosol] Closed in the default model.

386. efflux of AM1 (cyclosporine) into portal blood
   AM1 (cyclosporine) [cytosol] => AM1 (cyclosporine) [extracellular]
   Evidence: PMID 8849485, 1389941, 8361996, 8595701 Closed in the default model.

387. efflux of AM1-cyclosporine into bile
   ATP [cytosol] + H2O [cytosol] + AM1 (cyclosporine) [cytosol] => ADP [cytosol] + H+ [cytosol] + Pi [cytosol] + AM1 (cyclosporine) [extracellular]
   Evidence: PMID 8361996, 8595701, 3276417, 1788988 Closed in the default model.

388. demethylation of AM9 to AM4N9 in hepatocytes
   H+ + SAH + AM9 (cyclosporine) => SAM + AM4N9 (cyclosporine)  (cytosol)
   Evidence: PMID 8361996, 2568911, 10503812 Closed in the default model.

389. efflux of AM4N9-cyclosporine into hepatic vein
   AM4N9 (cyclosporine) [cytosol] => AM4N9 (cyclosporine) [extracellular]
   Evidence: PMID 8361996, 8595701, 3276417, 1788988 Closed in the default model.

390. efflux of AM4N9-cyclosporine into bile
   ATP [cytosol] + H2O [cytosol] + AM4N9 (cyclosporine) [cytosol] => ADP [cytosol] + H+ [cytosol] + Pi [cytosol] + AM4N9 (cyclosporine) [extracellular]
   Evidence: PMID 8361996, 8595701, 3276417, 1788988 Closed in the default model.

391. oxidation of AM4N to AM4N9 in hepatocytes
   H+ + NADPH + O2 + AM4N (cyclosporine) => H2O + NADP+ + AM4N9 (cyclosporine)  (endoplasmic reticulum)
   Evidence: PMID 8361996, 2568911, 10503812 Closed in the default model.

392. AM4N9CSitr
   AM4N9 (cyclosporine) [endoplasmic reticulum] => AM4N9 (cyclosporine) [cytosol] Closed in the default model.

393. demethylation of cyclosporine to AM4N in hepatocytes
   H+ + SAH + cyclosporine => SAM + AM4N (cyclosporine)  (cytosol)
   Evidence: PMID 8361996, 2568911, 10503812 Closed in the default model.

394. efflux of AM4N-cyclosporine into bile
   ATP [cytosol] + H2O [cytosol] + AM4N (cyclosporine) [cytosol] => ADP [cytosol] + H+ [cytosol] + Pi [cytosol] + AM4N (cyclosporine) [extracellular]
   Evidence: PMID 8361996, 8595701, 3276417, 1788988 Closed in the default model.

395. efflux of AM4N (cyclosporine) into portal blood
   AM4N (cyclosporine) [cytosol] => AM4N (cyclosporine) [extracellular]
   Evidence: PMID 8849485, 1389941, 8361996, 8595701 Closed in the default model.

396. AM4NCSitr
   AM4N (cyclosporine) [cytosol] => AM4N (cyclosporine) [endoplasmic reticulum] Closed in the default model.

397. oxidation of cyclosporine to AM9 in hepatocytes, EC 1.14.13.-, 1.14.14.1
   H+ + NADPH + O2 + cyclosporine => H2O + NADP+ + AM9 (cyclosporine)  (endoplasmic reticulum)
   Genes: CYP3A5 or CYP3A4
   Evidence: PMID 8361996, 2568911, 10503812

398. AM9CSAitr
   AM9 (cyclosporine) [endoplasmic reticulum] <=> AM9 (cyclosporine) [cytosol]

399. efflux of AM9-cyclosporine into bile
   ATP [cytosol] + H2O [cytosol] + AM9 (cyclosporine) [cytosol] => ADP [cytosol] + H+ [cytosol] + Pi [cytosol] + AM9 (cyclosporine) [extracellular]
   Evidence: PMID 8361996, 8595701, 3276417, 1788988 Closed in the default model.

400. efflux of AM9 (cyclosporine) into portal blood
   AM9 (cyclosporine) [cytosol] <=> AM9 (cyclosporine) [extracellular]
   Evidence: PMID 8849485, 1389941, 8361996, 8595701

401. uptake of atorvastatin by enterocytes by MCT1
   H+ [extracellular] + atorvastatin-acid [extracellular] <=> H+ [cytosol] + atorvastatin-acid [cytosol]
   Genes: SLC16A1
   Evidence: PMID 10751037, 14695265, 9639576

402. efflux of atorvastatin acid by P-gp from the enterocytes into lumen, EC 3.6.3.44
   ATP [cytosol] + H2O [cytosol] + atorvastatin-acid [cytosol] => ADP [cytosol] + H+ [cytosol] + Pi [cytosol] + atorvastatin-acid [extracellular]
   Genes: ABCB1
   Evidence: PMID 10751037, 15616150

403. uptake of atorvastatin by enterocytes
   HCO3- [cytosol] + atorvastatin-acid [extracellular] => HCO3- [extracellular] + atorvastatin-acid [cytosol]
   Genes: SLCO2B1 Closed in the default model.

404. lactonization of atorvastatin in hepatocytes
   ATP + atorvastatin-acid => AMP + PPi + atorvastatin-lactone  (cytosol)
   Evidence: PMID 11038166, 14531725, 11950779 Closed in the default model.

405. conversion of lactone to acid form of atorvastatin in hepatocytes, EC 3.1.1.2
   H2O + atorvastatin-lactone => H+ + atorvastatin-acid  (cytosol)
   Genes: PON3
   Evidence: PMID 11038166, 14531725, 11950779 Closed in the default model.

406. ATVACIDitr
   atorvastatin-acid [cytosol] <=> atorvastatin-acid [endoplasmic reticulum]

407. glucuronidation of atorvastatin to atorvastatin acyl glucuronide (G2) in hepatocytes, EC 2.4.1.17
   UDP-glucuronate + atorvastatin-acid => UDP + atorvastatin-acyl-glucuronide / G2  (endoplasmic reticulum)
   Genes: UGT2B7 or UGT1A1 or UGT1A8 or UGT1A3 or UGT1A4
   Evidence: PMID 17470524

408. spontaneous conversion of glucuronide (G2) to lactone form of atorvastatin
   atorvastatin-acyl-glucuronide / G2 => glucuronate + atorvastatin-lactone  (endoplasmic reticulum)
   Evidence: PMID 17470524

409. glucuronidation of atorvastatin lactone to atorvastain lactone ether glucuronide (G3) in hepatocytes, EC 2.4.1.17
   UDP-glucuronate + atorvastatin-lactone => H+ + UDP + atorvastatin-lactone-ether-glucuronide / G3  (endoplasmic reticulum)
   Genes: UGT2B7 or UGT1A1 or UGT1A8 or UGT1A3 or UGT1A4
   Evidence: PMID 17470524

410. spontaneous conversion of atorvastain lactone ether glucuronide (G3) to atorvastatin-lactone in hepatocytes
   H2O + atorvastatin-lactone-ether-glucuronide / G3 => glucuronate + atorvastatin-lactone  (endoplasmic reticulum)
   Evidence: PMID 17470524

411. ATVLACitr
   atorvastatin-lactone [cytosol] <=> atorvastatin-lactone [endoplasmic reticulum]

412. glucuronidation of atorvastatin to atorvastatin ether glucuronide (G1) in hepatocytes, EC 2.4.1.17
   2 UDP-glucuronate + atorvastatin-acid => 2 H+ + 2 UDP + atorvastatin-ether-glucuronide -G1  (endoplasmic reticulum)
   Genes: UGT1A9 or UGT1A3 or UGT1A4
   Evidence: PMID 17470524 Closed in the default model.

413. spontaneous conversion of atorvastatin ether glucuronide (G1) to atorvastatin-acid
   2 H2O + atorvastatin-ether-glucuronide -G1 => 2 glucuronate + atorvastatin-acid  (endoplasmic reticulum)
   Evidence: PMID 17470524 Closed in the default model.

414. passive diffusion of atorvastatin lactone into hepatocytes
   atorvastatin-lactone [extracellular] <=> atorvastatin-lactone [cytosol]
   Evidence: PMID 21710988, 14531725

415. efflux of atorvastatin lactone by P-gp from the enterocytes into lumen, EC 3.6.3.44
   ATP [cytosol] + H2O [cytosol] + atorvastatin-lactone [cytosol] => ADP [cytosol] + H+ [cytosol] + Pi [cytosol] + atorvastatin-lactone [extracellular]
   Genes: ABCB1
   Evidence: PMID 15616150

416. uptake of atorvastatin-lactone into hepatocytes
   HCO3- [cytosol] + atorvastatin-lactone [extracellular] => HCO3- [extracellular] + atorvastatin-lactone [cytosol]
   Genes: SLCO1B1 or SLCO2B1 Closed in the default model.

417. passive diffusion of atorvastatin into enterocytes
   atorvastatin-acid [extracellular] => atorvastatin-acid [cytosol]
   Evidence: PMID 21710988, 14531725 Closed in the default model.

418. excretion of carboxy-gliclazide into bile
   ATP [cytosol] + H2O [cytosol] + carboxy-gliclazide [cytosol] => ADP [cytosol] + H+ [cytosol] + Pi [cytosol] + carboxy-gliclazide [extracellular]
   Evidence: PMID 1794262 Closed in the default model.

419. oxidation of methyl-hydroxy-gliclazide to carboxy-gliclazide in hepatocytes
   O2 + Methyl-hydroxy-gliclazide => H+ + H2O + carboxy-gliclazide  (endoplasmic reticulum)
   Evidence: PMID 18204476, 1794262, 17517049, 8825191, 3984386 Closed in the default model.

420. CRGLZitr
   carboxy-gliclazide [endoplasmic reticulum] => carboxy-gliclazide [cytosol] Closed in the default model.

421. excretion of carboxy-gliclazide into hepatic vein
   carboxy-gliclazide [cytosol] => carboxy-gliclazide [extracellular]
   Evidence: PMID 8825191 Closed in the default model.

422. hydroxylation of cerivastatin-M1 to M24 in hepatocytes, EC 1.14.14.1, 1.14.13.-
   H+ + NADPH + O2 + cerivastatin-M1 => H2O + NADP+ + cerivastatin-M24  (endoplasmic reticulum)
   Genes: CYP2C8 or CYP3A4
   Evidence: PMID 10976657, 12433802, 9172950, 10976657, 20739906, 9804052, 11129127 Closed in the default model.

Subsystem: Drug metabolism